Path2Models BMID000000141474: Fructose and mannose metabolism
Organism: Roseobacter denitrificans (strain ATCC 33942 / OCh 114)
25 reactions and 40 genes.
The model assigns no subsystems; reactions are grouped by the KEGG pathway of their KEGG reaction, so a group may be only a fragment of its pathway. Arrows are two-way because the pipeline did not curate directions.

reaction | equation | compartment | EC | gene rule | PMID
MNXR2184_i: D-fructose-1,6-bisphosphate D-glyceraldehyde-3-phosphate-lyase (glycerone-phosphate-forming) | D-fructofuranose 1,6-bisphosphate(4-) <=> D-glyceraldehyde 3-phosphate + glycerone phosphate | intracellular | 4.1.2.13 | RD1_0218 or RD1_2270 or MetaCyc_GJIZ_3568_MONOMER or MetaCyc_GJIZ_206_MONOMER or MetaCyc_GJIZ_2146_MONOMER | -
MNXR5115_i: D-glyceraldehyde-3-phosphate aldose-ketose-isomerase | glycerone phosphate <=> D-glyceraldehyde 3-phosphate | intracellular | 5.3.1.1 | RD1_2961 or RD1_3625 or MetaCyc_GJIZ_2787_MONOMER or MetaCyc_GJIZ_3419_MONOMER | -
MNXR2185_i: D-Fructose 1-phosphate D-glyceraldehyde-3-phosphate-lyase | D-glyceraldehyde + glycerone phosphate <=> D-fructofuranose 1-phosphate(2-) | intracellular | 4.1.2.13 | RD1_0218 or RD1_2270 or MetaCyc_GJIZ_3568_MONOMER or MetaCyc_GJIZ_206_MONOMER or MetaCyc_GJIZ_2146_MONOMER | -
MNXR2194_i: L-Fuculose-1-phosphate lactaldehyde-lyase | (S)-lactaldehyde + glycerone phosphate <=> L-fuculose 1-phosphate(2-) | intracellular | 4.1.2.17 | RD1_3632 or MetaCyc_GJIZ_3425_MONOMER | -
MNXR39683_i: D-Fructose-1,6-bisphosphate 1-phosphohydrolase | H2O + D-fructofuranose 1,6-bisphosphate(4-) <=> beta-D-fructofuranose 6-phosphate(2-) + phosphate | intracellular | 3.1.3.11 | RD1_2537 or MetaCyc_GJIZ_2392_MONOMER | -
MNXR35952_i: ATP:D-fructose 6-phosphotransferase | H(+) + ADP + beta-D-fructofuranose 6-phosphate(2-) <=> beta-D-fructofuranose + ATP | intracellular | 2.7.1.1, 2.7.1.4 | RD1_2877 or MetaCyc_GJIZ_2709_MONOMER | -
MNXR55906_i: D-Glucitol:NAD+ 2-oxidoreductase | H(+) + NADH(2-) + beta-D-fructofuranose <=> D-glucitol + NAD(+) | intracellular | 1.1.1.12, 1.1.1.14, 1.1.1.15, 1.1.1.9 | RD1_0514 or RD1_3810 | -
MNXR56588_i: D-Mannitol:NAD+ 2-oxidoreductase | H(+) + NADH(2-) + beta-D-fructofuranose <=> D-mannitol + NAD(+) | intracellular | 1.1.1.11, 1.1.1.67 | RD1_1481 | -
MNXR6837_i: GDP-D-mannose:NAD+ 6-oxidoreductase | H2O + 2 NAD(+) + GDP-alpha-D-mannose <=> 3 H(+) + 2 NADH(2-) + GDP-D-mannuronate | intracellular | 1.1.1.132 | MetaCyc_GJIZ_1405_MONOMER | -
MNXR59201_i: alpha-D-Glucose aldose-ketose-isomerase | alpha-D-glucose <=> beta-D-fructofuranose | intracellular | 5.3.1.5 | RD1_3705 or RD1_3765 | -
MNXR59198_i: D-Fructose 2-phosphate phosphatase | H2O + beta-D-fructofuranose 2-phosphate(2-) <=> beta-D-fructofuranose + phosphate | intracellular | 3.1.3.- | RD1_3645 | -
MNXR35641_i: D-mannose-6-phosphate aldose-ketose-isomerase | beta-D-fructofuranose 6-phosphate(2-) <=> D-mannopyranose 6-phosphate(2-) | intracellular | 5.3.1.8 | RD1_B0036 or MetaCyc_GJIZ_4149_MONOMER | -
MNXR15097_i: Protein-N(pai)-phosphohistidine:sugar N(pai)-phosphotransferase | 2 H(+) + D-mannopyranose 6-phosphate(2-) + Protein histidine <=> D-mannopyranose + Protein N(pi)-phospho-L-histidine | intracellular | 2.7.1.69 | RD1_1382 | -
MNXR2949_i: ATP:D-mannose 6-phosphotransferase | H(+) + D-mannopyranose 6-phosphate(2-) + ADP <=> D-mannopyranose + ATP | intracellular | 2.7.1.1, 2.7.1.7 | RD1_1382 | -
MNXR4351_i: D-mannose 6-phosphate 1,6-phosphomutase | alpha-D-mannose 1-phosphate(2-) <=> D-mannopyranose 6-phosphate(2-) | intracellular | 5.4.2.8 | RD1_B0016 or MetaCyc_GJIZ_4129_MONOMER | -
MNXR39694_i: ATP:D-fructose-6-phosphate 1-phosphotransferase | H(+) + D-fructofuranose 1,6-bisphosphate(4-) + ADP <=> ATP + beta-D-fructofuranose 6-phosphate(2-) | intracellular | 2.7.1.11 | RD1_2537 | -
MNXR39690_i: diphosphate:D-fructose-6-phosphate 1-phosphotransferase | H(+) + D-fructofuranose 1,6-bisphosphate(4-) + phosphate <=> diphosphate(3-) + beta-D-fructofuranose 6-phosphate(2-) | intracellular | 2.7.1.90 | RD1_2537 | -
MNXR3412_i: GTP:alpha-D-mannose-1-phosphate guanylyltransferase | H(+) + GTP + alpha-D-mannose 1-phosphate(2-) <=> diphosphate(3-) + GDP-alpha-D-mannose | intracellular | 2.7.7.13 | RD1_0454 or RD1_B0036 or MetaCyc_GJIZ_427_MONOMER | -
MNXR59204_i: GDPmannose:mannan 1,4-beta-D-mannosyltransferase | GDP(2-) + 1,4-beta-D-Mannan <=> 1,4-beta-D-Mannan + GDP-alpha-D-mannose | intracellular | 2.4.1.- | RD1_0635 or RD1_0636 or RD1_1094 or RD1_1748 or RD1_1962 or RD1_2341 | -
MNXR59203_i: R00887 | mannan + GDP-alpha-D-mannose <=> mannan + GDP(2-) | intracellular | 2.4.1.- | RD1_0635 or RD1_0636 or RD1_1094 or RD1_1748 or RD1_1962 or RD1_2341 | -
MNXR55693_i: GDP:D-mannose-1-phosphate guanylyltransferase | H(+) + GDP-alpha-D-mannose + phosphate <=> H(+) + GDP(2-) + alpha-D-mannose 1-phosphate(2-) | intracellular | 2.7.7.22 | RD1_0454 or RD1_B0036 | -
MNXR56700_i: GDP-mannose:3-phosphoglycerate 3-a-D-mannosyltransferase | H(+) + 2-(alpha-D-mannosyl)-3-phosphonatoglycerate(3-) + GDP(2-) <=> H(+) + 3-phospho-D-glycerate + GDP-alpha-D-mannose | intracellular | 2.4.1.217 | - | -
MNXR59462_i: R03234 | H(+) + NADPH + L-sorbose 1-phosphate <=> D-glucitol 6-phosphate + NADP(+) | intracellular | 1.1.1.- | RD1_0284 or RD1_2882 or RD1_3688 | -
MNXR7333_i: alpha-D-mannosyl-3-phosphoglycerate phosphohydrolase | 2-(alpha-D-mannosyl)-D-glycerate + phosphate <=> 2-(alpha-D-mannosyl)-3-phosphonatoglycerate(3-) + H2O | intracellular | 3.1.3.70 | RD1_3713 or MetaCyc_GJIZ_3501_MONOMER | -
MNXR15054_i: R02438 | L-rhamnofuranose <=> L-rhamnopyranose | intracellular | - | - | -

Genes: RD1_0218, RD1_2270, MetaCyc_GJIZ_3568_MONOMER, MetaCyc_GJIZ_206_MONOMER, MetaCyc_GJIZ_2146_MONOMER, RD1_2961, RD1_3625, MetaCyc_GJIZ_2787_MONOMER, MetaCyc_GJIZ_3419_MONOMER, RD1_2537, MetaCyc_GJIZ_2392_MONOMER, RD1_0514, RD1_3810, RD1_3705, RD1_3765, RD1_1481, RD1_3645, RD1_1382, RD1_2877, MetaCyc_GJIZ_2709_MONOMER, RD1_B0036, MetaCyc_GJIZ_4149_MONOMER, RD1_B0016, MetaCyc_GJIZ_4129_MONOMER, RD1_0635, RD1_0636, RD1_1094, RD1_1748, RD1_1962, RD1_2341, RD1_0454, MetaCyc_GJIZ_427_MONOMER, RD1_3632, MetaCyc_GJIZ_3425_MONOMER, RD1_0284, RD1_2882, RD1_3688, RD1_3713, MetaCyc_GJIZ_3501_MONOMER, MetaCyc_GJIZ_1405_MONOMER